Unassigned in Escherichia coli RN587 1
Subsystem of AGORA2 Escherichia coli RN587 1, a genome-scale metabolic model of Escherichia coli RN587 1, version 2.01. It holds 5 reactions and 4 genes.

1. Propanoate:CoA ligase (AMP-forming) irreversible (r0318i)
   ATP + H+ + Propionate → Propinol adenylate + Diphosphate  (cytosol)
   Genes: ECRN5871_RS14860

2. Propinol Adenylate:Coa Ligase (AMP-Forming) Ec:6.2.1.17 Ec:6.2.1.1 (r0220)
   Propinol adenylate + CoA ⇌ AMP + H+ + Propanoyl-CoA  (cytosol)
   Genes: ECRN5871_RS14860

3. ATP:(R)-Glycerate 3-Phosphotransferase Ec:2.7.1.31 (r0339)
   ATP + D-glycerate → 3-Phospho-D-glycerate + ADP + H+  (cytosol)
   Genes: ECRN5871_RS21080

4. Isocitrate:NADP+ Oxidoreductase (Decarboxylating) Ec:1.1.1.42 (r0422)
   Isocitrate + NADP+ ⇌ oxalatosuccinate(3-) + H+ + NADPH  (cytosol)
   Genes: ECRN5871_RS27920 or ECRN5871_RS04285

5. Oxalosuccinate:NADP+ Oxidoreductase (Decarboxylating) Ec:1.1.1.42 (r0082)
   oxalatosuccinate(3-) + H+ → 2-Oxoglutarate + CO2  (cytosol)
   Genes: ECRN5871_RS27920 or ECRN5871_RS04285